AGORA2 Lactobacillus brevis ATCC 367: Nucleotide interconversion
Organism: Lactobacillus brevis ATCC 367
65 reactions and 37 genes.
Reactions are grouped by the subsystem they have in other AGORA2 strains.

1. 2,3-Cyclic UMP 3-nucleotidohydrolase, EC 3.1.4.16
   2,3-cyclic UMP(1-) + Water -> 3-UMP(2-) + proton  (cytoplasm)
   Genes: 387344.13.peg.2036

2. 2,3-Cyclic CMP 3-nucleotidohydrolase, EC 3.1.4.16
   2,3-Cyclic CMP + Water -> 3-cmp + proton  (cytoplasm)
   Genes: 387344.13.peg.2036

3. 2,3-Cyclic AMP 3-nucleotidohydrolase, EC 3.1.4.16
   2,3-Cyclic AMP + Water -> 3-AMP(2-) + proton  (cytoplasm)
   Genes: 387344.13.peg.2036

4. 2,3-Cyclic GMP 3-nucleotidohydrolase, EC 3.1.4.16
   2,3-Cyclic GMP + Water -> 3-GMP + proton  (cytoplasm)
   Genes: 387344.13.peg.2036

5. Adenylate Kinase, EC 2.7.4.3
   AMP + ATP <-> 2 ADP  (cytoplasm)
   Genes: 387344.15.peg.1582

6. Adentylate Kinase (GTP), EC 2.7.4.10, 2.7.4.4
   AMP + GTP <-> ADP + GDP  (cytoplasm)
   Genes: 387344.15.peg.1582

7. ADPribose Diphosphatase, EC 3.6.1.13
   ADPribose + Water -> AMP + 2 proton + alpha-D-Ribose 5-phosphate  (cytoplasm)
   Genes: 387344.13.peg.1366

8. 3, 5-Bisphosphate Nucleotidase, EC 3.1.3.7, 3.1.3.97
   Water + adenosine 3,5-bismonophosphate(4-) -> AMP + hydrogenphosphate  (cytoplasm)

9. ATPcytidine 5-Phosphotransferase, EC 2.7.1.213, 2.7.1.48
   ATP + Cytidine -> ADP + CMP + proton  (cytoplasm)
   Genes: 387344.13.peg.979

10. cytidine kinase (GTP), EC 2.7.1.213, 2.7.1.48
   Cytidine + GTP -> CMP + GDP + proton  (cytoplasm)
   Genes: 387344.13.peg.979

11. Cytidylate Kinase (CMP), EC 2.7.4.14, 2.7.4.25
   ATP + CMP <-> ADP + CDP  (cytoplasm)
   Genes: 387344.13.peg.749

12. adenylate kinase (CTP)
   AMP + CTP <-> ADP + CDP  (cytoplasm)
   Genes: 387344.15.peg.1582

13. Nucleoside-Diphosphate Kinase (ATP:CDP), EC 2.7.4.6
   ATP + CDP <-> ADP + CTP  (cytoplasm)
   Genes: 387344.13.peg.1294

14. Ribonucleoside-Diphosphate Reductase (CDP), EC 1.17.4.1
   CDP + Reduced thioredoxin -> dCDP + Water + Oxidized thioredoxin  (cytoplasm)
   Genes: 387344.13.peg.101 and 387344.13.peg.576 and 387344.13.peg.577

15. adenylate kinase (dCTP)
   AMP + dCTP <-> ADP + dCDP  (cytoplasm)
   Genes: 387344.15.peg.1582

16. Cytidylate Kinase (dCMP), EC 2.7.4.13, 2.7.4.14, 2.7.4.25
   ATP + dCMP <-> ADP + dCDP  (cytoplasm)
   Genes: 387344.13.peg.749

17. Nucleoside-Diphosphate Kinase (ATP:dCDP), EC 2.7.4.6
   ATP + dCDP <-> ADP + dCTP  (cytoplasm)
   Genes: 387344.13.peg.1294

18. Deoxyuridine Kinase (ATP:Deoxyuridine), EC 2.7.1.145, 2.7.1.21
   ATP + Deoxyuridine -> ADP + dUMP + proton  (cytoplasm)
   Genes: 387344.13.peg.1224

19. Thymidylate Synthase, EC 2.1.1.45
   dUMP + 5,10-Methylenetetrahydrofolate -> 7,8-Dihydrofolate + dTMP  (cytoplasm)
   Genes: 387344.13.peg.757

20. DTMP Kinase, EC 2.7.4.12, 2.7.4.13, 2.7.4.9
   ATP + dTMP -> ADP + dTDP  (cytoplasm)
   Genes: 387344.13.peg.585

21. adenylate kinase (dTTP)
   AMP + dTTP <-> ADP + dTDP  (cytoplasm)
   Genes: 387344.15.peg.1582

22. Nucleoside-Diphosphate Kinase (ATP:dTDP), EC 2.7.4.6
   ATP + dTDP <-> ADP + dTTP  (cytoplasm)
   Genes: 387344.13.peg.1294

23. ATP:dUMP Phosphotransferase, EC 3.2.1.18
   ATP + dUMP <-> ADP + dUDP  (cytoplasm)
   Genes: 387344.13.peg.1274

24. adenylate kinase (dUTP)
   AMP + dUTP <-> ADP + dUDP  (cytoplasm)
   Genes: 387344.15.peg.1582

25. Nucleoside-Diphosphate Kinase (ATP:dUDP), EC 2.7.4.6
   ATP + dUDP <-> ADP + dUTP  (cytoplasm)
   Genes: 387344.13.peg.1294

26. Deoxyuridine Phosphorylase, EC 2.4.2.1, 2.4.2.2, 2.4.2.3, 2.4.2.4
   Deoxyuridine + hydrogenphosphate <-> 2-Deoxy-D-ribose 1-phosphate + uracil  (cytoplasm)
   Genes: 387344.13.peg.1495 and 387344.13.peg.1497

27. Inosine hydrolase, EC 3.2.2.8
   Water + Inosine -> Hypoxanthine + D-ribose  (cytoplasm)
   Genes: 387344.13.peg.1712 or 387344.13.peg.1961 or (387344.13.peg.2039 and 387344.13.peg.2040) or 387344.13.peg.2082 or 387344.13.peg.403

28. Nucleoside-Diphosphate Kinase (ATP:GDP), EC 2.7.4.6
   ATP + GDP <-> ADP + GTP  (cytoplasm)
   Genes: 387344.13.peg.1294

29. Nucleoside-Diphosphate Kinase (ATP:UDP), EC 2.7.4.6
   ATP + UDP <-> ADP + UTP  (cytoplasm)
   Genes: 387344.13.peg.1294

30. CTP Synthase (NH3), EC 6.3.4.2
   ATP + Ammonium + UTP -> ADP + CTP + 2 proton + hydrogenphosphate  (cytoplasm)
   Genes: 387344.13.peg.478

31. UTPcytidine 5-phosphotransferase, EC 2.7.1.48
   Cytidine + UTP -> CMP + proton + UDP  (cytoplasm)
   Genes: 387344.13.peg.979

32. Uridine triphosphate:AMP phosphotransferase, EC 2.7.4.10
   AMP + UTP <-> ADP + UDP  (cytoplasm)
   Genes: 387344.15.peg.1582

33. 5-Nucleotidase (AMP), EC 3.1.3.5
   AMP + Water -> Adenosine + hydrogenphosphate  (cytoplasm)
   Genes: 387344.13.peg.43

34. Purine-Nucleoside Phosphorylase (Adenosine), EC 2.4.2.1
   Adenosine + hydrogenphosphate <-> Adenine + alpha-D-Ribose 1-phosphate  (cytoplasm)
   Genes: 387344.13.peg.1497

35. Purine-Nucleoside Phosphorylase (Xanthosine), EC 2.4.2.-, 2.4.2.1
   hydrogenphosphate + xanthosine <-> alpha-D-Ribose 1-phosphate + Xanthine  (cytoplasm)
   Genes: 387344.13.peg.1497

36. Ribonucleoside-Diphosphate Reductase (ADP), EC 1.17.4.1
   ADP + Reduced thioredoxin -> dADP + Water + Oxidized thioredoxin  (cytoplasm)
   Genes: 387344.13.peg.101 and 387344.13.peg.576 and 387344.13.peg.577

37. adenylate kinase (dATP)
   AMP + dATP <-> ADP + dADP  (cytoplasm)
   Genes: 387344.15.peg.1582

38. guanylate kinase (GMPdATP), EC 2.7.4.8
   dATP + GMP <-> dADP + GDP  (cytoplasm)
   Genes: (387344.13.peg.1674 and 387344.13.peg.1675) or (387344.13.peg.942 and 387344.13.peg.943)

39. Nucleoside-Diphosphate Kinase (ATP:dADP), EC 2.7.4.6
   ATP + dADP <-> ADP + dATP  (cytoplasm)
   Genes: 387344.13.peg.1294

40. ATP:AMP Phosphotransferase Ec:2.7.4.11
   ATP + dAMP(2-) <-> ADP + dADP  (cytoplasm)
   Genes: 387344.13.peg.1572

41. Ribonucleoside-Diphosphate Reductase (GDP), EC 1.17.4.1
   GDP + Reduced thioredoxin -> dGDP + Water + Oxidized thioredoxin  (cytoplasm)
   Genes: 387344.13.peg.101 and 387344.13.peg.576 and 387344.13.peg.577

42. adenylate kinase (dGTP)
   AMP + dGTP <-> ADP + dGDP  (cytoplasm)
   Genes: 387344.15.peg.1582

43. Deoxyguanylate Kinase (dGMP:ATP), EC 2.7.4.12, 2.7.4.13, 2.7.4.8
   ATP + dGMP <-> ADP + dGDP  (cytoplasm)
   Genes: (387344.13.peg.1674 and 387344.13.peg.1675) or (387344.13.peg.942 and 387344.13.peg.943)

44. Nucleoside-Diphosphate Kinase (ATP:dGDP), EC 2.7.4.6
   ATP + dGDP <-> ADP + dGTP  (cytoplasm)
   Genes: 387344.13.peg.1294

45. Nucleoside triphosphate tripolyhydrolase, EC 3.1.5.1
   dGTP + Water -> Deoxyguanosine + triphosphate(5-)  (cytoplasm)
   Genes: 387344.13.peg.474

46. ATP:Deoxyguanosine 5-Phosphotransferase, EC 2.7.1.113
   ATP + Deoxyguanosine -> ADP + dGMP + proton  (cytoplasm)
   Genes: 387344.13.peg.1442 or 387344.13.peg.1606

47. 5-Nucleotidase (dGMP), EC 3.1.3.5, 3.1.3.89
   dGMP + Water -> Deoxyguanosine + hydrogenphosphate  (cytoplasm)
   Genes: 387344.13.peg.43

48. adenylate kinase (Inorganic triphosphate), EC 2.7.4.3
   AMP + triphosphate(5-) <-> ADP + Diphosphate  (cytoplasm)
   Genes: 387344.13.peg.1572

49. Ribonucleoside-Diphosphate Reductase (UDP), EC 1.17.4.1
   Reduced thioredoxin + UDP -> dUDP + Water + Oxidized thioredoxin  (cytoplasm)
   Genes: 387344.13.peg.101 and 387344.13.peg.576 and 387344.13.peg.577

50. Thymidine Kinase (ATP:Thymidine), EC 2.7.1.145, 2.7.1.21
   ATP + Thymidine -> ADP + dTMP + proton  (cytoplasm)
   Genes: 387344.13.peg.1224

51. UMP Kinase, EC 2.7.4.14, 2.7.4.22, 2.7.4.4
   ATP + UMP <-> ADP + UDP  (cytoplasm)
   Genes: 387344.15.peg.

52. Adenylosuccinate Synthase, EC 6.3.4.4
   L-aspartate + GTP + IMP -> N6-(1,2-Dicarboxyethyl)-AMP + GDP + 2 proton + hydrogenphosphate  (cytoplasm)
   Genes: 387344.13.peg.225

53. ITPcytidine 5-phosphotransferase, EC 2.7.4.14
   Cytidine + ITP(3-) -> CMP + proton + IDP(3-)  (cytoplasm)
   Genes: 387344.13.peg.749

54. Nucleoside-Diphosphate Kinase (ATP:IDP), EC 2.7.4.6
   ATP + IDP(3-) <-> ADP + ITP(3-)  (cytoplasm)
   Genes: 387344.13.peg.1294

55. Deoxyadenosine Deaminase, EC 3.5.4.4
   2-deoxyadenosine + Water + proton -> Deoxyinosine + Ammonium  (cytoplasm)
   Genes: 387344.13.peg.276

56. Deoxyadenosine Kinase, EC 2.7.1.145, 2.7.1.74, 2.7.1.76
   ATP + 2-deoxyadenosine -> ADP + dAMP(2-) + proton  (cytoplasm)
   Genes: 387344.13.peg.1442 or 387344.13.peg.1606

57. 5-Nucleotidase (dAMP), EC 3.1.3.5, 3.1.3.89
   dAMP(2-) + Water -> 2-deoxyadenosine + hydrogenphosphate  (cytoplasm)
   Genes: 387344.13.peg.43

58. Guanylate Kinase (GMP:ATP), EC 2.7.4.8
   ATP + GMP <-> ADP + GDP  (cytoplasm)
   Genes: (387344.13.peg.1674 and 387344.13.peg.1675) or (387344.13.peg.942 and 387344.13.peg.943)

59. GMP Reductase, EC 1.7.1.7
   GMP + 2 proton + Nicotinamide adenine dinucleotide phosphate - reduced -> IMP + Nicotinamide adenine dinucleotide phosphate + Ammonium  (cytoplasm)
   Genes: 387344.13.peg.224

60. IMP Dehydrogenase, EC 1.1.1.205
   Water + IMP + Nicotinamide adenine dinucleotide -> proton + Nicotinamide adenine dinucleotide - reduced + Xanthosine 5-phosphate  (cytoplasm)
   Genes: 387344.13.peg.1950

61. GMP Synthase, EC 6.3.5.2
   ATP + L-glutamine + Water + Xanthosine 5-phosphate -> AMP + L-glutamate + GMP + 2 proton + Diphosphate  (cytoplasm)
   Genes: 387344.15.peg.1667

62. 5-Nucleotidase (GMP), EC 3.1.3.5
   GMP + Water -> Guanosine + hydrogenphosphate  (cytoplasm)
   Genes: 387344.13.peg.43

63. Guanosine ribohydrolase, EC 3.2.2.1
   Guanosine + Water -> Guanine + D-ribose  (cytoplasm)
   Genes: 387344.13.peg.1712 or 387344.13.peg.1961 or (387344.13.peg.2039 and 387344.13.peg.2040) or 387344.13.peg.2082 or 387344.13.peg.403

64. 5-Nucleotidase (XMP), EC 3.1.3.5
   Water + Xanthosine 5-phosphate -> hydrogenphosphate + xanthosine  (cytoplasm)
   Genes: 387344.13.peg.43

65. Xanthosine hydrolase, EC 3.2.2.8
   Water + xanthosine -> D-ribose + Xanthine  (cytoplasm)
   Genes: 387344.13.peg.1712 or 387344.13.peg.1961 or (387344.13.peg.2039 and 387344.13.peg.2040) or 387344.13.peg.2082 or 387344.13.peg.403